MEint3864 (joshamilton/Hamilton_acI_2017): genome-scale metabolic model of an organism or community that the file does not name
File MEint3864.xml in the GitHub repository joshamilton/Hamilton_acI_2017.

The model has 339 reactions, 511 metabolites and 180 genes. Metabolites by compartment: cytosol 511.
The model file names no subsystems; reactions are grouped by the subsystem or pathway that their identifiers have in BiGG, VMH, KEGG or MetaCyc, so a group may be only a fragment of its pathway.

Subsystems (reactions, genes):
- Reactions with no subsystem: 103, 36
- Purine metabolism: 20, 9
- Pyrimidine metabolism: 16, 12
- Glycine, serine and threonine metabolism: 13, 15
- Fatty acid elongation: 12, 2
- Citrate cycle (TCA cycle): 10, 11
- Arginine and proline metabolism: 10, 9
- Glycolysis / Gluconeogenesis: 9, 9
- Valine, leucine and isoleucine degradation: 9, 4
- Fatty acid biosynthesis: 8, 3
- Phenylalanine, tyrosine and tryptophan biosynthesis: 8, 8
- Galactose metabolism: 7, 4
- Alanine, aspartate and glutamate metabolism: 6, 6
- Riboflavin metabolism: 6, 4
- Nicotinate and nicotinamide metabolism: 6, 4
- Terpenoid backbone biosynthesis: 6, 3
- Vitamin B6 metabolism: 6, 9
- Amino sugar and nucleotide sugar metabolism: 5, 4
- Cysteine and methionine metabolism: 5, 3
- Pentose phosphate pathway: 5, 5
- Peptidoglycan biosynthesis: 5, 4
- Folate biosynthesis: 4, 3
- Glycerophospholipid metabolism: 4, 2
- Pantothenate and CoA biosynthesis: 4, 2
- One carbon pool by folate: 4, 2
- Lysine biosynthesis: 4, 5
- D-Glutamine and D-glutamate metabolism: 3, 3
- Valine, leucine and isoleucine biosynthesis: 3, 3
- Propanoate metabolism: 3, 4
- Glycerolipid metabolism: 3, 5
- Porphyrin and chlorophyll metabolism: 3, 4
- Thiamine metabolism: 2, 3
- Histidine metabolism: 2, 2
- D-Alanine metabolism: 2, 2
- Inositol phosphate metabolism: 2, 1
- Glutathione metabolism: 2, 5
- long-chain fatty acid activation: 2, 1
- Starch and sucrose metabolism: 2, 2
- Tryptophan metabolism: 2, 3
- Streptomycin biosynthesis: 1, 1
- Pentose and glucuronate interconversions: 1, 1
- Methane metabolism: 1, 1
- Pyruvate metabolism: 1, 1
- Butanoate metabolism: 1, 1
- Carbon fixation in photosynthetic organisms: 1, 1
- sedoheptulose bisphosphate bypass: 1, 1
- Fatty Acid Degradation: 1, 1
- Cyanoamino acid metabolism: 1, 1
- superpathway of histidine, purine, and pyrimidine biosynthesis: 1, 3
- aerobic respiration I (cytochrome c): 1, 1
- enterobacterial common antigen biosynthesis: 1, 1
- Carbon fixation pathways in prokaryotes: 1, 1